Microbial metabolism in diverse environments in an organism or community that the file does not name (part 1 of 2)
Subsystem of model_Cauris2020 (icakin/Candidas), a genome-scale metabolic model of an organism or community that the file does not name. It holds 179 reactions and 152 genes.

1. 2-Phospho-D-glycerate <=> Phosphoenolpyruvate + H2O, EC 4.2.1.11
   C00631_2-Phospho-D-glycerate ⇌ C00074_Phosphoenolpyruvate + C00001  (cytoplasmic)
   Genes: XP_085453107.1

2. S-Formylglutathione + H2O => Formate + Glutathione, EC 3.1.2.12
   C01031_S-Formylglutathione + C00001 → C00058_Formate + C00051_Glutathione  (cytoplasmic)
   Genes: XP_085453380.1

3. Glutathione + Formaldehyde => S-(Hydroxymethyl)glutathione, EC 4.4.1.22
   C00051_Glutathione + C00067_Formaldehyde → C14180_S-(Hydroxymethyl)glutathione  (cytoplasmic)

4. S-(Hydroxymethyl)glutathione + NAD+ => S-Formylglutathione + NADH + H+, EC 1.1.1.284
   C14180_S-(Hydroxymethyl)glutathione + C00003_NAD+ → C00004_NADH + C01031_S-Formylglutathione + C00080_H+  (cytoplasmic)
   Genes: XP_085454475.1

5. L-Glutamate + NAD+ + H2O <=> 2-Oxoglutarate + Ammonia + NADH + H+, EC 1.4.1.2, 1.4.1.3, 1.4.1.14
   C00003_NAD+ + C00025_L-Glutamate + C00001 ⇌ C00014_Ammonia + C00026_2-Oxoglutarate + C00004_NADH + C00080_H+  (cytoplasmic)
   Genes: XP_085450770.1

6. cis-3-Chloro-2-propene-1-ol + NAD+ <=> cis-3-Chloroallyl aldehyde + NADH + H+, EC 1.1.1.1
   C06612_cis-3-Chloro-2-propene-1-ol + C00003_NAD+ ⇌ C00004_NADH + C00080_H+ + C16348_cis-3-Chloroallyl aldehyde  (cytoplasmic)
   Genes: XP_085450897.1 or XP_085454475.1 or XP_085455234.1 or XP_085455283.1

7. Ethanol + NAD+ <=> Acetaldehyde + NADH + H+, EC 1.1.1.1, 1.1.1.71
   C00003_NAD+ + C00469_Ethanol ⇌ C00004_NADH + C00084_Acetaldehyde + C00080_H+  (cytoplasmic)
   Genes: XP_085450897.1 or XP_085454475.1 or XP_085455234.1 or XP_085455283.1

8. NAD+ + Succinate <=> NADH + H+ + Fumarate, EC 1.3.1.6
   C00042_Succinate + C00003_NAD+ ⇌ C00004_NADH + C00080_H+ + C00122_Fumarate  (cytoplasmic)
   Genes: XP_085451602.1

9. NAD+ + (S)-Malate <=> NADH + Oxaloacetate + H+, EC 1.1.1.37, 1.1.1.299
   C00003_NAD+ + C00149_(S)-Malate ⇌ C00036_Oxaloacetate + C00004_NADH + C00080_H+  (cytoplasmic)
   Genes: XP_085453577.1

10. (2R)-3-Sulfolactate + NAD+ <=> 3-Sulfopyruvate + NADH + H+, EC 1.1.1.37, 1.1.1.337
   C11537_(2R)-3-Sulfolactate + C00003_NAD+ ⇌ C00004_NADH + C05528_3-Sulfopyruvate + C00080_H+  (cytoplasmic)
   Genes: XP_085453577.1

11. 3-Phospho-D-glycerate + NAD+ <=> 3-Phosphonooxypyruvate + NADH + H+, EC 1.1.1.95
   C00003_NAD+ + C00197_3-Phospho-D-glycerate ⇌ C03232_3-Phosphonooxypyruvate + C00004_NADH + C00080_H+  (cytoplasmic)
   Genes: XP_085453149.1

12. Phenylacetaldehyde + NAD+ + H2O <=> Phenylacetic acid + NADH + H+, EC 1.2.1.39
   C00003_NAD+ + C00601_Phenylacetaldehyde + C00001 ⇌ C00004_NADH + C00080_H+ + C07086_Phenylacetic acid  (cytoplasmic)

13. (2-Naphthyl)methanol + NAD+ <=> 2-Naphthaldehyde + NADH + H+, EC 1.1.1.1
   C00003_NAD+ + C02909_(2-Naphthyl)methanol ⇌ C00004_NADH + C14099_2-Naphthaldehyde + C00080_H+  (cytoplasmic)
   Genes: XP_085450897.1 or XP_085454475.1 or XP_085455234.1 or XP_085455283.1

14. Chloroacetaldehyde + NAD+ + H2O <=> Chloroacetic acid + NADH + H+, EC 1.2.1.3
   C00003_NAD+ + C06754_Chloroacetaldehyde + C00001 ⇌ C06755_Chloroacetic acid + C00004_NADH + C00080_H+  (cytoplasmic)
   Genes: XP_085452122.1 or XP_085453865.1 or XP_085454779.1

15. 5-Methyltetrahydrofolate + NAD+ <=> 5,10-Methylenetetrahydrofolate + NADH + H+, EC 1.5.1.20
   C00003_NAD+ + C00440_5-Methyltetrahydrofolate ⇌ C00143_5,10-Methylenetetrahydrofolate + C00004_NADH + C00080_H+  (cytoplasmic)
   Genes: XP_085453236.1 or XP_085455411.1

16. D-Glycerate + NAD+ <=> Hydroxypyruvate + NADH + H+, EC 1.1.1.29, 1.1.1.26
   C00003_NAD+ + C00258_D-Glycerate ⇌ C00004_NADH + C00168_Hydroxypyruvate + C00080_H+  (cytoplasmic)
   Genes: XP_085454179.1 or XP_085454552.1 or XP_085454953.1 or XP_085454977.1

17. L-Rhamnofuranose + NAD+ <=> L-Rhamnono-1,4-lactone + NADH + H+, EC 1.1.1.173
   C02431_L-Rhamnofuranose + C00003_NAD+ ⇌ C00004_NADH + C00080_H+ + C02991_L-Rhamnono-1,4-lactone  (cytoplasmic)
   Genes: XP_085454179.1 or XP_085454552.1 or XP_085454953.1 or XP_085454977.1

18. 1-Hydroxymethylnaphthalene + NAD+ <=> 1-Naphthaldehyde + NADH + H+, EC 1.1.1.1
   C00003_NAD+ + C14089_1-Hydroxymethylnaphthalene ⇌ C00004_NADH + C14090_1-Naphthaldehyde + C00080_H+  (cytoplasmic)
   Genes: XP_085450897.1 or XP_085454475.1 or XP_085455234.1 or XP_085455283.1

19. trans-3-Chloro-2-propene-1-ol + NAD+ <=> trans-3-Chloroallyl aldehyde + NADH + H+, EC 1.1.1.1
   C06611_trans-3-Chloro-2-propene-1-ol + C00003_NAD+ ⇌ C00004_NADH + C00080_H+ + C06613_trans-3-Chloroallyl aldehyde  (cytoplasmic)
   Genes: XP_085450897.1 or XP_085454475.1 or XP_085455234.1 or XP_085455283.1

20. Homoisocitrate + NAD+ <=> 2-Oxoadipate + CO2 + NADH + H+, EC 1.1.1.87, 1.1.1.286
   C05662_Homoisocitrate + C00003_NAD+ ⇌ C00004_NADH + C00322_2-Oxoadipate + C00080_H+ + C00011  (cytoplasmic)
   Genes: XP_085453569.1

21. D-Glyceraldehyde 3-phosphate + Orthophosphate + NAD+ <=> 3-Phospho-D-glyceroyl phosphate + NADH + H+, EC 1.2.1.59, 1.2.1.12
   C00118_D-Glyceraldehyde 3-phosphate + C00003_NAD+ + C00009_Orthophosphate ⇌ C00004_NADH + C00080_H+ + C00236_3-Phospho-D-glyceroyl phosphate  (cytoplasmic)
   Genes: XP_085452549.1 or XP_085454991.1

22. Precorrin 2 + NAD+ <=> Sirohydrochlorin + NADH + H+, EC 1.3.1.76
   C00003_NAD+ + C02463_Precorrin 2 ⇌ C05778_Sirohydrochlorin + C00004_NADH + C00080_H+  (cytoplasmic)
   Genes: XP_085451345.1

23. L-Glutamate + NADP+ + H2O <=> 2-Oxoglutarate + Ammonia + NADPH + H+, EC 1.4.1.4, 1.4.1.3, 1.4.1.13
   C00025_L-Glutamate + C00006_NADP+ + C00001 ⇌ C00014_Ammonia + C00005_NADPH + C00026_2-Oxoglutarate + C00080_H+  (cytoplasmic)
   Genes: XP_085453432.1 or XP_085453556.1

24. Pyridoxine + NADP+ <=> Pyridoxal + NADPH + H+, EC 1.1.1.65
   C00314_Pyridoxine + C00006_NADP+ ⇌ C00005_NADPH + C00080_H+ + C00250_Pyridoxal  (cytoplasmic)
   Genes: XP_085454179.1 or XP_085454552.1 or XP_085454953.1 or XP_085454977.1

25. L-Homoserine + NADP+ <=> L-Aspartate 4-semialdehyde + NADPH + H+, EC 1.1.1.3
   C00263_L-Homoserine + C00006_NADP+ ⇌ C00005_NADPH + C00441_L-Aspartate 4-semialdehyde + C00080_H+  (cytoplasmic)
   Genes: XP_085454179.1 or XP_085454552.1 or XP_085454953.1 or XP_085454977.1

26. 2 L-Glutamate + NADP+ <=> L-Glutamine + 2-Oxoglutarate + NADPH + H+, EC 1.4.1.13
   2 C00025_L-Glutamate + C00006_NADP+ ⇌ C00005_NADPH + C00026_2-Oxoglutarate + C00064_L-Glutamine + C00080_H+  (cytoplasmic)
   Genes: XP_085453432.1

27. Isocitrate + NADP+ <=> Oxalosuccinate + NADPH + H+, EC 1.1.1.42
   C00006_NADP+ + C00311_Isocitrate ⇌ C00005_NADPH + C05379_Oxalosuccinate + C00080_H+  (cytoplasmic)
   Genes: XP_085453788.1 or XP_085454865.1

28. Acetaldehyde + NADP+ + H2O <=> Acetate + NADPH + H+, EC 1.2.1.4
   C00084_Acetaldehyde + C00006_NADP+ + C00001 ⇌ C00005_NADPH + C00080_H+ + C00033_Acetate  (cytoplasmic)

29. NADPH + H+ + 4-Phospho-L-aspartate => Orthophosphate + NADP+ + L-Aspartate 4-semialdehyde, EC 1.2.1.11
   C00005_NADPH + C00080_H+ + C03082_4-Phospho-L-aspartate → C00441_L-Aspartate 4-semialdehyde + C00009_Orthophosphate + C00006_NADP+  (cytoplasmic)
   Genes: XP_085455315.1

30. Succinate semialdehyde + NADP+ + H2O => Succinate + NADPH + H+, EC 1.2.1.79, 1.2.1.16
   C00232_Succinate semialdehyde + C00006_NADP+ + C00001 → C00005_NADPH + C00042_Succinate + C00080_H+  (cytoplasmic)
   Genes: XP_085451243.1 or XP_085454443.1

31. 5-Methyltetrahydrofolate + NADP+ <=> 5,10-Methylenetetrahydrofolate + NADPH + H+, EC 2.1.2.7
   C00006_NADP+ + C00440_5-Methyltetrahydrofolate ⇌ C00005_NADPH + C00143_5,10-Methylenetetrahydrofolate + C00080_H+  (cytoplasmic)
   Genes: XP_085453236.1

32. Isocitrate + NADP+ <=> 2-Oxoglutarate + CO2 + NADPH + H+, EC 1.1.1.42
   C00006_NADP+ + C00311_Isocitrate ⇌ C00005_NADPH + C00026_2-Oxoglutarate + C00080_H+ + C00011  (cytoplasmic)
   Genes: XP_085453788.1 or XP_085454865.1

33. Sulfite + 3 NADPH + 3 H+ => Hydrogen sulfide + 3 NADP+ + 3 H2O, EC 1.8.1.2
   C00094_Sulfite + 3 C00005_NADPH + 3 C00080_H+ → C00283_Hydrogen sulfide + 3 C00006_NADP+ + 3 C00001  (cytoplasmic)
   Genes: XP_085452546.1

34. cis-4-Carboxymethylenebut-2-en-4-olide + H2O <=> 2-Maleylacetate, EC 3.1.1.45
   C04431_cis-4-Carboxymethylenebut-2-en-4-olide + C00001 ⇌ C02222_2-Maleylacetate  (cytoplasmic)
   Genes: XP_085450431.1

35. 5-Fluoromuconolactone + H2O <=> 2-Maleylacetate + Hydrofluoric acid, EC 3.1.1.45
   C16477_5-Fluoromuconolactone + C00001 ⇌ C02222_2-Maleylacetate + C16487_Hydrofluoric acid  (cytoplasmic)
   Genes: XP_085450431.1

36. 4-Fluoromuconolactone + H2O <=> 2-Maleylacetate + Hydrofluoric acid, EC 3.1.1.45
   C16476_4-Fluoromuconolactone + C00001 ⇌ C02222_2-Maleylacetate + C16487_Hydrofluoric acid  (cytoplasmic)
   Genes: XP_085450431.1

37. trans-4-Carboxymethylenebut-2-en-4-olide + H2O <=> 2-Maleylacetate, EC 3.1.1.45
   C12838_trans-4-Carboxymethylenebut-2-en-4-olide + C00001 ⇌ C02222_2-Maleylacetate  (cytoplasmic)
   Genes: XP_085450431.1

38. O-Phospho-L-homoserine + H2O => L-Threonine + Orthophosphate, EC 4.2.3.1
   C01102_O-Phospho-L-homoserine + C00001 → C00188_L-Threonine + C00009_Orthophosphate  (cytoplasmic)
   Genes: XP_085451280.1

39. ADP + Sulfate <=> Orthophosphate + Adenylyl sulfate, EC 2.7.7.5
   C00008_ADP + C00059_Sulfate ⇌ C00224_Adenylyl sulfate + C00009_Orthophosphate  (cytoplasmic)
   Genes: XP_085452744.1

40. Tetrahydrofolate + Formate + ATP <=> ADP + Orthophosphate + 10-Formyltetrahydrofolate, EC 6.3.4.3
   C00101_Tetrahydrofolate + C00058_Formate + C00002_ATP ⇌ C00008_ADP + C00009_Orthophosphate + C00234_10-Formyltetrahydrofolate  (cytoplasmic)
   Genes: XP_085451695.1 or XP_085454386.1

41. ATP + beta-D-Glucose <=> ADP + beta-D-Glucose 6-phosphate, EC 2.7.1.2, 2.7.1.1
   C00002_ATP + C00221_beta-D-Glucose ⇌ C01172_beta-D-Glucose 6-phosphate + C00008_ADP  (cytoplasmic)
   Genes: XP_085450664.1 or XP_085451797.1 or XP_085455502.1

42. ATP + 3-Phospho-D-glycerate <=> ADP + 3-Phospho-D-glyceroyl phosphate, EC 2.7.2.3
   C00002_ATP + C00197_3-Phospho-D-glycerate ⇌ C00008_ADP + C00236_3-Phospho-D-glyceroyl phosphate  (cytoplasmic)
   Genes: XP_085454186.1

43. ATP + L-Homoserine <=> ADP + O-Phospho-L-homoserine, EC 2.7.1.39
   C00263_L-Homoserine + C00002_ATP ⇌ C01102_O-Phospho-L-homoserine + C00008_ADP  (cytoplasmic)
   Genes: XP_085452762.1

44. ADP + Phosphoenolpyruvate => ATP + Pyruvate, EC 2.7.1.40
   C00008_ADP + C00074_Phosphoenolpyruvate → C00002_ATP + C00022_Pyruvate  (cytoplasmic)
   Genes: XP_085455301.1

45. ATP + D-Fructose 6-phosphate => ADP + D-Fructose 1,6-bisphosphate, EC 1.14.14.30
   C00002_ATP + C00085_D-Fructose 6-phosphate → C00008_ADP + C00354_D-Fructose 1,6-bisphosphate  (cytoplasmic)
   Genes: XP_085450877.1 or XP_085451508.1

46. D-Fructose 1,6-bisphosphate + H2O => D-Fructose 6-phosphate + Orthophosphate, EC 3.1.3.11
   C00354_D-Fructose 1,6-bisphosphate + C00001 → C00009_Orthophosphate + C00085_D-Fructose 6-phosphate  (cytoplasmic)
   Genes: XP_085451735.1

47. D-Fructose 6-phosphate + D-Glyceraldehyde 3-phosphate <=> D-Erythrose 4-phosphate + D-Xylulose 5-phosphate, EC 2.2.1.1
   C00118_D-Glyceraldehyde 3-phosphate + C00085_D-Fructose 6-phosphate ⇌ C00279_D-Erythrose 4-phosphate + C00231_D-Xylulose 5-phosphate  (cytoplasmic)
   Genes: XP_085455284.1

48. Sedoheptulose 7-phosphate + D-Glyceraldehyde 3-phosphate <=> D-Ribose 5-phosphate + D-Xylulose 5-phosphate, EC 2.2.1.1
   C05382_Sedoheptulose 7-phosphate + C00118_D-Glyceraldehyde 3-phosphate ⇌ C00231_D-Xylulose 5-phosphate + C00117_D-Ribose 5-phosphate  (cytoplasmic)
   Genes: XP_085455284.1

49. D-Ribose 5-phosphate <=> D-Ribulose 5-phosphate, EC 5.3.1.6
   C00117_D-Ribose 5-phosphate ⇌ C00199_D-Ribulose 5-phosphate  (cytoplasmic)
   Genes: XP_085453024.1

50. D-Ribulose 5-phosphate <=> D-Xylulose 5-phosphate, EC 5.1.3.1
   C00199_D-Ribulose 5-phosphate ⇌ C00231_D-Xylulose 5-phosphate  (cytoplasmic)
   Genes: XP_085453704.1

51. beta-D-Fructose 6-phosphate + D-Glyceraldehyde 3-phosphate <=> D-Erythrose 4-phosphate + D-Xylulose 5-phosphate, EC 2.2.1.1
   C05345_beta-D-Fructose 6-phosphate + C00118_D-Glyceraldehyde 3-phosphate ⇌ C00279_D-Erythrose 4-phosphate + C00231_D-Xylulose 5-phosphate  (cytoplasmic)
   Genes: XP_085455284.1

52. Sedoheptulose 7-phosphate + D-Glyceraldehyde 3-phosphate <=> D-Erythrose 4-phosphate + beta-D-Fructose 6-phosphate, EC 2.2.1.2
   C05382_Sedoheptulose 7-phosphate + C00118_D-Glyceraldehyde 3-phosphate ⇌ C00279_D-Erythrose 4-phosphate + C05345_beta-D-Fructose 6-phosphate  (cytoplasmic)
   Genes: XP_085451799.1

53. Sedoheptulose 1,7-bisphosphate <=> Glycerone phosphate + D-Erythrose 4-phosphate, EC 4.1.2.13
   C00447_Sedoheptulose 1,7-bisphosphate ⇌ C00111_Glycerone phosphate + C00279_D-Erythrose 4-phosphate  (cytoplasmic)
   Genes: XP_085451810.1

54. beta-D-Fructose 1,6-bisphosphate <=> Glycerone phosphate + D-Glyceraldehyde 3-phosphate, EC 4.1.2.13
   C05378_beta-D-Fructose 1,6-bisphosphate ⇌ C00111_Glycerone phosphate + C00118_D-Glyceraldehyde 3-phosphate  (cytoplasmic)
   Genes: XP_085451810.1

55. D-Fructose 1-phosphate <=> Glycerone phosphate + D-Glyceraldehyde, EC 4.1.2.13
   C01094_D-Fructose 1-phosphate ⇌ C00111_Glycerone phosphate + C00577_D-Glyceraldehyde  (cytoplasmic)
   Genes: XP_085451810.1

56. D-Glyceraldehyde 3-phosphate <=> Glycerone phosphate, EC 2.4.1.205
   C00118_D-Glyceraldehyde 3-phosphate ⇌ C00111_Glycerone phosphate  (cytoplasmic)
   Genes: XP_085454201.1

57. D-Fructose 1,6-bisphosphate <=> Glycerone phosphate + D-Glyceraldehyde 3-phosphate, EC 4.1.2.13
   C00354_D-Fructose 1,6-bisphosphate ⇌ C00111_Glycerone phosphate + C00118_D-Glyceraldehyde 3-phosphate  (cytoplasmic)
   Genes: XP_085451810.1

58. ATP + beta-D-Fructose 6-phosphate => ADP + beta-D-Fructose 1,6-bisphosphate, EC 2.7.1.11
   C00002_ATP + C05345_beta-D-Fructose 6-phosphate → C05378_beta-D-Fructose 1,6-bisphosphate + C00008_ADP  (cytoplasmic)
   Genes: XP_085450877.1 or XP_085451508.1

59. beta-D-Fructose 1,6-bisphosphate + H2O => beta-D-Fructose 6-phosphate + Orthophosphate, EC 3.1.3.11
   C05378_beta-D-Fructose 1,6-bisphosphate + C00001 → C05345_beta-D-Fructose 6-phosphate + C00009_Orthophosphate  (cytoplasmic)
   Genes: XP_085451735.1

60. beta-D-Glucose 6-phosphate <=> beta-D-Fructose 6-phosphate, EC 5.3.1.9
   C01172_beta-D-Glucose 6-phosphate ⇌ C05345_beta-D-Fructose 6-phosphate  (cytoplasmic)
   Genes: XP_085453621.1

61. alpha-D-Glucose 6-phosphate <=> beta-D-Fructose 6-phosphate, EC 5.3.1.9
   C00668_alpha-D-Glucose 6-phosphate ⇌ C05345_beta-D-Fructose 6-phosphate  (cytoplasmic)
   Genes: XP_085453621.1

62. ATP + D-Ribose 5-phosphate <=> AMP + 5-Phospho-alpha-D-ribose 1-diphosphate, EC 2.7.6.1
   C00002_ATP + C00117_D-Ribose 5-phosphate ⇌ C00020_AMP + C00119_5-Phospho-alpha-D-ribose 1-diphosphate  (cytoplasmic)
   Genes: XP_085450775.1 or XP_085452619.1 or XP_085452853.1 or XP_085454099.1

63. ATP + Oxaloacetate => ADP + Phosphoenolpyruvate + CO2, EC 5.1.1.24
   C00036_Oxaloacetate + C00002_ATP → C00008_ADP + C00074_Phosphoenolpyruvate + C00011  (cytoplasmic)
   Genes: XP_085454378.1

64. 1,3,7-Trimethyluric acid + Oxygen + 2 H2O <=> 3,6,8-Trimethylallantoin + CO2 + Hydrogen peroxide, EC 1.7.3.3
   C00007_Oxygen + C16361_1,3,7-Trimethyluric acid + 2 C00001 ⇌ C00027_Hydrogen peroxide + C16362_3,6,8-Trimethylallantoin + C00011  (cytoplasmic)
   Genes: XP_085452079.1

65. Pyridoxamine + H2O + Oxygen <=> Pyridoxal + Ammonia + Hydrogen peroxide, EC 1.4.3.5
   C00007_Oxygen + C00534_Pyridoxamine + C00001 ⇌ C00014_Ammonia + C00027_Hydrogen peroxide + C00250_Pyridoxal  (cytoplasmic)
   Genes: XP_085451419.1 or XP_085453664.1

66. 2-Phenylacetamide + H2O <=> Phenylacetic acid + Ammonia, EC 1.2.1.3
   C02505_2-Phenylacetamide + C00001 ⇌ C00014_Ammonia + C07086_Phenylacetic acid  (cytoplasmic)
   Genes: XP_085451464.1 or XP_085451472.1

67. ATP + L-Glutamate + Ammonia => ADP + Orthophosphate + L-Glutamine, EC 6.3.1.2
   C00014_Ammonia + C00002_ATP + C00025_L-Glutamate → C00008_ADP + C00064_L-Glutamine + C00009_Orthophosphate  (cytoplasmic)
   Genes: XP_085451146.1

68. Urate + Oxygen + H2O <=> 5-Hydroxyisourate + Hydrogen peroxide, EC 1.7.3.3
   C00366_Urate + C00007_Oxygen + C00001 ⇌ C00027_Hydrogen peroxide + C11821_5-Hydroxyisourate  (cytoplasmic)
   Genes: XP_085452079.1

69. 2 2,3,6-Trihydroxypyridine + 2 Oxygen <=> Blue pigment + 2 Hydrogen peroxide, EC 1.3.3.6
   2 C00007_Oxygen + 2 C03458_2,3,6-Trihydroxypyridine ⇌ 2 C00027_Hydrogen peroxide + C16152_Blue pigment  (cytoplasmic)
   Genes: XP_085454067.1 or XP_085454068.1 or XP_085455297.1

70. ATP + tRNA(Glu) + L-Glutamate => Diphosphate + L-Glutamyl-tRNA(Glu) + AMP, EC 6.1.1.24
   C01641_tRNA(Glu) + C00002_ATP + C00025_L-Glutamate → C00020_AMP + C00013_Diphosphate + C02987_L-Glutamyl-tRNA(Glu)  (cytoplasmic)
   Genes: XP_085453185.1

71. ATP + Sulfate <=> Diphosphate + Adenylyl sulfate, EC 2.7.7.4
   C00059_Sulfate + C00002_ATP ⇌ C00224_Adenylyl sulfate + C00013_Diphosphate  (cytoplasmic)
   Genes: XP_085450453.1

72. ATP + Adenylyl sulfate => ADP + 3'-Phosphoadenylyl sulfate, EC 2.7.1.25
   C00002_ATP + C00224_Adenylyl sulfate → C00008_ADP + C00053_3'-Phosphoadenylyl sulfate  (cytoplasmic)
   Genes: XP_085451463.1

73. 3'-Phosphoadenylyl sulfate + H2O => Adenylyl sulfate + Orthophosphate, EC 3.1.3.7
   C00053_3'-Phosphoadenylyl sulfate + C00001 → C00224_Adenylyl sulfate + C00009_Orthophosphate  (cytoplasmic)
   Genes: XP_085454124.1

74. Thioredoxin + 3'-Phosphoadenylyl sulfate => Thioredoxin disulfide + Sulfite + Adenosine 3',5'-bisphosphate, EC 1.8.4.8
   C00342_Thioredoxin + C00053_3'-Phosphoadenylyl sulfate → C00094_Sulfite + C00054_Adenosine 3',5'-bisphosphate + C00343_Thioredoxin disulfide  (cytoplasmic)
   Genes: XP_085451874.1

75. Thiosulfate + Cyanide ion <=> Sulfite + Thiocyanate, EC 2.8.1.1
   C00177_Cyanide ion + C00320_Thiosulfate + 2 C00080_H+ ⇌ C00094_Sulfite + C01755_Thiocyanate  (cytoplasmic)
   Genes: XP_085455492.1

76. ATP + Acetyl-CoA + H+ + HCO3- => Orthophosphate + ADP + Malonyl-CoA, EC 6.4.1.2
   C00024_Acetyl-CoA + C00002_ATP + C00080_H+ + C00288_HCO3- → C00008_ADP + C00009_Orthophosphate + C00083_Malonyl-CoA  (cytoplasmic)
   Genes: XP_085453825.1

77. ATP + Glycerone => ADP + Glycerone phosphate, EC 2.7.1.29
   C00184_Glycerone + C00002_ATP → C00008_ADP + C00111_Glycerone phosphate  (cytoplasmic)
   Genes: XP_085452684.1

78. ATP + Acetate + CoA => AMP + Diphosphate + Acetyl-CoA, EC 6.2.1.1
   C00002_ATP + C00010_CoA + C00033_Acetate → C00024_Acetyl-CoA + C00020_AMP + C00013_Diphosphate  (cytoplasmic)
   Genes: XP_085455048.1 or XP_085455661.1

79. Benzoylacetyl-CoA + CoA <=> Benzoyl-CoA + Acetyl-CoA, EC 2.3.1.16
   C07118_Benzoylacetyl-CoA + C00010_CoA ⇌ C00024_Acetyl-CoA + C00512_Benzoyl-CoA  (cytoplasmic)
   Genes: XP_085451384.1 or XP_085451779.1 or XP_085452048.1 or XP_085452466.1 or XP_085452799.1 or XP_085453589.1 or XP_085453932.1 or XP_085454717.1 or XP_085454730.1

80. (R)-2-Hydroxybutane-1,2,4-tricarboxylate + CoA => Acetyl-CoA + H2O + 2-Oxoglutarate
   C00024_Acetyl-CoA + C00026_2-Oxoglutarate + C00001 → C00010_CoA + C01251_(R)-2-Hydroxybutane-1,2,4-tricarboxylate  (cytoplasmic)
   Genes: XP_085452856.1 or XP_085455391.1

81. Succinyl-CoA + Acetyl-CoA <=> CoA + 3-Oxoadipyl-CoA, EC 2.3.1.174, 2.3.1.16
   C00091_Succinyl-CoA + C00024_Acetyl-CoA ⇌ C00010_CoA + C02232_3-Oxoadipyl-CoA  (cytoplasmic)
   Genes: XP_085451384.1 or XP_085451779.1 or XP_085452048.1 or XP_085452466.1 or XP_085452799.1 or XP_085453589.1 or XP_085453932.1 or XP_085454717.1 or XP_085454730.1

82. 2-Oxoglutarate + CoA + NAD+ => Succinyl-CoA + CO2 + NADH + H+, EC 2.3.1.61
   C00026_2-Oxoglutarate + C00010_CoA + C00003_NAD+ → C00091_Succinyl-CoA + C00004_NADH + C00080_H+ + C00011  (cytoplasmic)
   Genes: XP_085450465.1 or XP_085453292.1 or XP_085453784.1

83. cis-3-Chloroallyl aldehyde + H2O <=> cis-3-Chloroacrylic acid + 2 H+, EC 1.2.1.3
   C16348_cis-3-Chloroallyl aldehyde + C00001 ⇌ 2 C00080_H+ + C06615_cis-3-Chloroacrylic acid  (cytoplasmic)
   Genes: XP_085452122.1 or XP_085453865.1 or XP_085454779.1

84. trans-3-Chloroallyl aldehyde + H2O <=> trans-3-Chloroacrylic acid + 2 H+, EC 2.3.1.16
   C06613_trans-3-Chloroallyl aldehyde + C00001 ⇌ C06614_trans-3-Chloroacrylic acid + 2 C00080_H+  (cytoplasmic)
   Genes: XP_085452122.1 or XP_085453865.1 or XP_085454779.1

85. 3-Oxopimeloyl-CoA + CoA <=> Glutaryl-CoA + Acetyl-CoA, EC 2.3.1.16
   C06715_3-Oxopimeloyl-CoA + C00010_CoA ⇌ C00024_Acetyl-CoA + C00527_Glutaryl-CoA  (cytoplasmic)
   Genes: XP_085451384.1 or XP_085451779.1 or XP_085452048.1 or XP_085452466.1 or XP_085452799.1 or XP_085453589.1 or XP_085453932.1 or XP_085454717.1 or XP_085454730.1